One subsystem of GCA_002222615.2 (dienerlab/2026_strain_course), a genome-scale metabolic model of an organism or community that the file does not name: 5 reactions and 1 gene.

1. alpha-D-Glucose 1-phosphate 1,6-phosphomutase, EC 5.4.2.2
   Glucose-1-phosphate <=> D-glucose-6-phosphate  (cytosol)
   Genes: CP022412_2_3144

2. D-Ribose 1,5-phosphomutase, EC 5.4.2.2
   Ribose 1-phosphate <=> ribose-5-phosphate  (cytosol)
   Genes: CP022412_2_3144

3. alpha-D-Hexose 1-phosphate 1,6-phosphomutase, EC 5.4.2.2
   alpha-D-Hexose 1-phosphate <=> alpha-D-Hexose 6-phosphate  (cytosol)
   Genes: CP022412_2_3144

4. alpha-D-glucose 1,6-phosphomutase, EC 5.4.2.2
   Glucose-1-phosphate <=> beta-D-Glucose 6-phosphate  (cytosol)
   Genes: CP022412_2_3144

5. D-Ribose 1,5-phosphomutase, EC 5.4.2.2
   Ribose 1-phosphate <=> alpha-D-Ribose 5-phosphate  (cytosol)
   Genes: CP022412_2_3144

Subsystem: UDP-alpha-D-glucose biosynthesis I